Pathway: Fatty acid biosynthesis - Nostoc sp. UHCC 0302
KEGG pathway nosz00061
Organism: Nostoc sp. UHCC 0302 (Prokaryotes > Bacteria > Cyanobacteriota > Nostoc)
Derived from the reference map by orthology, which does not show that the pathway is active here.
Only part of this genome's gene assignments is listed here.
Class: Metabolism > Lipid metabolism

Fatty acid biosynthesis, elongation (module M00083, complete in this genome)
1. Acetyl-[acyl-carrier protein] + Malonyl-[acyl-carrier protein] => Acetoacetyl-[acp]. Acetyl-[acyl-carrier protein] + Malonyl-[acyl-carrier protein] <=> Acetoacetyl-[acp] + CO2 + Acyl-carrier protein (R04355, EC 2.3.1.179). Catalysed by 3-oxoacyl-[acyl-carrier-protein] synthase II: fabF (WKK05_20780).
2. Acetoacetyl-[acp] <=> (3R)-3-Hydroxybutanoyl-[acyl-carrier protein]. (3R)-3-Hydroxybutanoyl-[acyl-carrier protein] + NADP+ <=> Acetoacetyl-[acp] + NADPH + H+ (R04533, EC 1.1.1.100). Catalysed by 3-oxoacyl-[acyl-carrier protein] reductase: WKK05_30655.
3. (3R)-3-Hydroxybutanoyl-[acyl-carrier protein] <=> But-2-enoyl-[acyl-carrier protein]. Reaction R04428.
4. But-2-enoyl-[acyl-carrier protein] <=> Butyryl-[acp]. Butyryl-[acp] + NAD+ <=> But-2-enoyl-[acyl-carrier protein] + NADH + H+ (R04429, EC 1.3.1.9). Catalysed by enoyl-[acyl-carrier protein] reductase I: fabI (WKK05_19755). Alternatively: Butyryl-[acp] + NADP+ <=> But-2-enoyl-[acyl-carrier protein] + NADPH + H+ (R04430, EC 1.3.1.10). Catalysed by enoyl-[acyl-carrier protein] reductase I: fabI.
5. Butyryl-[acp] + Malonyl-[acyl-carrier protein] => 3-Oxohexanoyl-[acp]. Butyryl-[acp] + Malonyl-[acyl-carrier protein] <=> 3-Oxohexanoyl-[acp] + CO2 + Acyl-carrier protein (R04952, EC 2.3.1.179). Catalysed by 3-oxoacyl-[acyl-carrier-protein] synthase II: fabF.
6. 3-Oxohexanoyl-[acp] <=> (3R)-3-Hydroxyhexanoyl-[acyl-carrier protein]. (3R)-3-Hydroxyhexanoyl-[acyl-carrier protein] + NADP+ <=> 3-Oxohexanoyl-[acp] + NADPH + H+ (R04953, EC 1.1.1.100). Catalysed by 3-oxoacyl-[acyl-carrier protein] reductase: WKK05_30655.
7. (3R)-3-Hydroxyhexanoyl-[acyl-carrier protein] <=> trans-Hex-2-enoyl-[acp]. Reaction R04954.
8. trans-Hex-2-enoyl-[acp] <=> Hexanoyl-[acp]. Hexanoyl-[acp] + NAD+ <=> trans-Hex-2-enoyl-[acp] + NADH + H+ (R04955, EC 1.3.1.9). Catalysed by enoyl-[acyl-carrier protein] reductase I: fabI. Alternatively: Hexanoyl-[acp] + NADP+ <=> trans-Hex-2-enoyl-[acp] + NADPH + H+ (R04956, EC 1.3.1.10). Catalysed by enoyl-[acyl-carrier protein] reductase I: fabI.
9. Hexanoyl-[acp] + Malonyl-[acyl-carrier protein] => 3-Oxooctanoyl-[acp]. Hexanoyl-[acp] + Malonyl-[acyl-carrier protein] <=> 3-Oxooctanoyl-[acp] + CO2 + Acyl-carrier protein (R04957, EC 2.3.1.179). Catalysed by 3-oxoacyl-[acyl-carrier-protein] synthase II: fabF.
10. 3-Oxooctanoyl-[acp] <=> (3R)-3-Hydroxyoctanoyl-[acyl-carrier protein]. (3R)-3-Hydroxyoctanoyl-[acyl-carrier protein] + NADP+ <=> 3-Oxooctanoyl-[acp] + NADPH + H+ (R04536, EC 1.1.1.100). Catalysed by 3-oxoacyl-[acyl-carrier protein] reductase: WKK05_30655.
11. (3R)-3-Hydroxyoctanoyl-[acyl-carrier protein] <=> trans-Oct-2-enoyl-[acp]. Reaction R04537.
12. trans-Oct-2-enoyl-[acp] <=> Octanoyl-[acp]. Octanoyl-[acp] + NAD+ <=> trans-Oct-2-enoyl-[acp] + NADH + H+ (R04958, EC 1.3.1.9). Catalysed by enoyl-[acyl-carrier protein] reductase I: fabI. Alternatively: Octanoyl-[acp] + NADP+ <=> trans-Oct-2-enoyl-[acp] + NADPH + H+ (R04959, EC 1.3.1.10). Catalysed by enoyl-[acyl-carrier protein] reductase I: fabI.
13. Octanoyl-[acp] + Malonyl-[acyl-carrier protein] => 3-Oxodecanoyl-[acp]. Octanoyl-[acp] + Malonyl-[acyl-carrier protein] <=> 3-Oxodecanoyl-[acp] + CO2 + Acyl-carrier protein (R04960, EC 2.3.1.179). Catalysed by 3-oxoacyl-[acyl-carrier-protein] synthase II: fabF.
14. 3-Oxodecanoyl-[acp] <=> (3R)-3-Hydroxydecanoyl-[acyl-carrier protein]. (3R)-3-Hydroxydecanoyl-[acyl-carrier protein] + NADP+ <=> 3-Oxodecanoyl-[acp] + NADPH (R04534, EC 1.1.1.100). Catalysed by 3-oxoacyl-[acyl-carrier protein] reductase: WKK05_30655.
15. (3R)-3-Hydroxydecanoyl-[acyl-carrier protein] <=> trans-Dec-2-enoyl-[acp]. Reaction R04535.
16. trans-Dec-2-enoyl-[acp] <=> Decanoyl-[acp]. Decanoyl-[acp] + NAD+ <=> trans-Dec-2-enoyl-[acp] + NADH + H+ (R04961, EC 1.3.1.9). Catalysed by enoyl-[acyl-carrier protein] reductase I: fabI. Alternatively: Decanoyl-[acp] + NADP+ <=> trans-Dec-2-enoyl-[acp] + NADPH + H+ (R04962, EC 1.3.1.10). Catalysed by enoyl-[acyl-carrier protein] reductase I: fabI.
17. Decanoyl-[acp] + Malonyl-[acyl-carrier protein] => 3-Oxododecanoyl-[acp]. Decanoyl-[acp] + Malonyl-[acyl-carrier protein] <=> 3-Oxododecanoyl-[acp] + CO2 + Acyl-carrier protein (R04963, EC 2.3.1.179). Catalysed by 3-oxoacyl-[acyl-carrier-protein] synthase II: fabF.
18. 3-Oxododecanoyl-[acp] <=> (3R)-3-Hydroxydodecanoyl-[acyl-carrier protein]. (3R)-3-Hydroxydodecanoyl-[acyl-carrier protein] + NADP+ <=> 3-Oxododecanoyl-[acp] + NADPH + H+ (R04964, EC 1.1.1.100). Catalysed by 3-oxoacyl-[acyl-carrier protein] reductase: WKK05_30655.
19. (3R)-3-Hydroxydodecanoyl-[acyl-carrier protein] <=> trans-Dodec-2-enoyl-[acp]. Reaction R04965.
20. trans-Dodec-2-enoyl-[acp] <=> Dodecanoyl-[acyl-carrier protein]. Dodecanoyl-[acyl-carrier protein] + NAD+ <=> trans-Dodec-2-enoyl-[acp] + NADH + H+ (R04724, EC 1.3.1.9). Catalysed by enoyl-[acyl-carrier protein] reductase I: fabI. Alternatively: Dodecanoyl-[acyl-carrier protein] + NADP+ <=> trans-Dodec-2-enoyl-[acp] + NADPH + H+ (R04725, EC 1.3.1.10). Catalysed by enoyl-[acyl-carrier protein] reductase I: fabI.
21. Dodecanoyl-[acyl-carrier protein] + Malonyl-[acyl-carrier protein] => 3-Oxotetradecanoyl-[acp]. Dodecanoyl-[acyl-carrier protein] + Malonyl-[acyl-carrier protein] <=> 3-Oxotetradecanoyl-[acp] + CO2 + Acyl-carrier protein (R04726, EC 2.3.1.179). Catalysed by 3-oxoacyl-[acyl-carrier-protein] synthase II: fabF.
22. 3-Oxotetradecanoyl-[acp] <=> (3R)-3-Hydroxytetradecanoyl-[acyl-carrier protein]. (3R)-3-Hydroxytetradecanoyl-[acyl-carrier protein] + NADP+ <=> 3-Oxotetradecanoyl-[acp] + NADPH + H+ (R04566, EC 1.1.1.100). Catalysed by 3-oxoacyl-[acyl-carrier protein] reductase: WKK05_30655.
23. (3R)-3-Hydroxytetradecanoyl-[acyl-carrier protein] <=> trans-Tetradec-2-enoyl-[acp]. Reaction R04568.
24. trans-Tetradec-2-enoyl-[acp] <=> Tetradecanoyl-[acp]. Tetradecanoyl-[acp] + NAD+ <=> trans-Tetradec-2-enoyl-[acp] + NADH + H+ (R04966, EC 1.3.1.9). Catalysed by enoyl-[acyl-carrier protein] reductase I: fabI. Alternatively: Tetradecanoyl-[acp] + NADP+ <=> trans-Tetradec-2-enoyl-[acp] + NADPH + H+ (R04967, EC 1.3.1.10). Catalysed by enoyl-[acyl-carrier protein] reductase I: fabI.
25. Tetradecanoyl-[acp] + Malonyl-[acyl-carrier protein] => 3-Oxohexadecanoyl-[acp]. Tetradecanoyl-[acp] + Malonyl-[acyl-carrier protein] <=> 3-Oxohexadecanoyl-[acp] + CO2 + Acyl-carrier protein (R04968, EC 2.3.1.179). Catalysed by 3-oxoacyl-[acyl-carrier-protein] synthase II: fabF.
26. 3-Oxohexadecanoyl-[acp] <=> (3R)-3-Hydroxypalmitoyl-[acyl-carrier protein]. (3R)-3-Hydroxypalmitoyl-[acyl-carrier protein] + NADP+ <=> 3-Oxohexadecanoyl-[acp] + NADPH + H+ (R04543, EC 1.1.1.100). Catalysed by 3-oxoacyl-[acyl-carrier protein] reductase: WKK05_30655.
27. (3R)-3-Hydroxypalmitoyl-[acyl-carrier protein] <=> trans-Hexadec-2-enoyl-[acp]. Reaction R04544.
28. trans-Hexadec-2-enoyl-[acp] <=> Hexadecanoyl-[acp]. Hexadecanoyl-[acp] + NAD+ <=> trans-Hexadec-2-enoyl-[acp] + NADH + H+ (R04969, EC 1.3.1.9). Catalysed by enoyl-[acyl-carrier protein] reductase I: fabI. Alternatively: Hexadecanoyl-[acp] + NADP+ <=> trans-Hexadec-2-enoyl-[acp] + NADPH + H+ (R04970, EC 1.3.1.10). Catalysed by enoyl-[acyl-carrier protein] reductase I: fabI.

Further reactions
Acetyl-CoA <=> Malonyl-CoA. ATP + Acetyl-CoA + HCO3- <=> ADP + Orthophosphate + Malonyl-CoA (R00742, EC 6.4.1.2). Catalysed by acetyl-CoA carboxylase, biotin carboxylase subunit: accC (WKK05_30195); acetyl-CoA carboxylase carboxyl transferase subunit beta: accD (WKK05_35735); acetyl-CoA carboxylase biotin carboxyl carrier protein: accB (WKK05_21495).
Acyl-[acyl-carrier protein] + Malonyl-[acyl-carrier protein] => 3-Oxoacyl-[acyl-carrier protein]. Acyl-[acyl-carrier protein] + Malonyl-[acyl-carrier protein] <=> 3-Oxoacyl-[acyl-carrier protein] + CO2 + Acyl-carrier protein (R02768, EC 2.3.1.179). Catalysed by 3-oxoacyl-[acyl-carrier-protein] synthase II: fabF.
3-Oxoacyl-[acyl-carrier protein] <=> (3R)-3-Hydroxyacyl-[acyl-carrier protein]. (3R)-3-Hydroxyacyl-[acyl-carrier protein] + NADP+ <=> 3-Oxoacyl-[acyl-carrier protein] + NADPH + H+ (R02767, EC 1.1.1.100). Catalysed by 3-oxoacyl-[acyl-carrier protein] reductase: WKK05_30655.
trans-2,3-Dehydroacyl-[acyl-carrier protein] <=> Acyl-[acyl-carrier protein]. Acyl-[acyl-carrier protein] + NAD+ <=> trans-2,3-Dehydroacyl-[acyl-carrier protein] + NADH + H+ (R01403, EC 1.3.1.9). Catalysed by enoyl-[acyl-carrier protein] reductase I: fabI.
trans-2,3-Dehydroacyl-[acyl-carrier protein] <=> Acyl-[acyl-carrier protein]. Acyl-[acyl-carrier protein] + NADP+ <=> trans-2,3-Dehydroacyl-[acyl-carrier protein] + NADPH + H+ (R01404, EC 1.3.1.10). Catalysed by enoyl-[acyl-carrier protein] reductase I: fabI.
Hexadecanoyl-[acp] + Malonyl-[acyl-carrier protein] => 3-Oxostearoyl-[acp]. Hexadecanoyl-[acp] + Malonyl-[acyl-carrier protein] <=> 3-Oxostearoyl-[acp] + Acyl-carrier protein + CO2 (R07762, EC 2.3.1.179). Catalysed by 3-oxoacyl-[acyl-carrier-protein] synthase II: fabF.
3-Oxostearoyl-[acp] <=> (3R)-3-Hydroxyoctadecanoyl-[acyl-carrier protein]. 3-Oxostearoyl-[acp] + NADPH + H+ <=> (3R)-3-Hydroxyoctadecanoyl-[acyl-carrier protein] + NADP+ (R07763, EC 1.1.1.100). Catalysed by 3-oxoacyl-[acyl-carrier protein] reductase: WKK05_30655.
(2E)-Octadecenoyl-[acp] <=> Octadecanoyl-[acyl-carrier protein]. (2E)-Octadecenoyl-[acp] + NADH + H+ <=> Octadecanoyl-[acyl-carrier protein] + NAD+ (R07765, EC 1.3.1.9). Catalysed by enoyl-[acyl-carrier protein] reductase I: fabI.

Modules complete in this genome
Fatty acid biosynthesis, elongation (M00083)
